AGORA2 Staphylococcus aureus M0823: Reactions with no subsystem
Organism: Staphylococcus aureus M0823
13 reactions and 19 genes.

1. ATP synthase (four protons for one ATP), EC 3.6.3.14
   ADP [cytosol] + 4 H+ [extracellular space] + phosphate [cytosol] => ATP [cytosol] + H2O [cytosol] + 3 H+ [cytosol]
   Genes: U3K_RS15015 and unknown genes and U3K_RS15025 and U3K_RS15010 and U3K_RS15020 and U3K_RS15030

2. cytochrome oxidase bd (ubiquinol-8: 2 protons), EC 1.10.3.14
   2 H+ [cytosol] + 0.5 O2 [cytosol] + Ubiquinol-8 [cytosol] => H2O [cytosol] + 2 H+ [extracellular space] + Ubiquinone-8 [cytosol]
   Genes: 1158699.3.982.peg or 1158699.3.983.peg

3. hydrogenase (ubiquinone-8: 2 protons), EC 1.12.99.6
   Hydrogen [cytosol] + 2 H+ [cytosol] + Ubiquinone-8 [cytosol] => 2 H+ [extracellular space] + Ubiquinol-8 [cytosol]
   Genes: unknown genes and U3K_RS09235 and unknown genes

4. NADH dehydrogenase (ubiquinone-8 ), EC 1.6.5.3
   H+ + NADH + Ubiquinone-8 => NAD+ + Ubiquinol-8  (cytosol)
   Genes: (U3K_RS08515 or U3K_RS08530) or U3K_RS06135

5. Nitrate reductase (Ubiquinol-8), EC 1.7.99.4
   2 H+ [cytosol] + Nitrate [cytosol] + Ubiquinol-8 [cytosol] => H2O [cytosol] + 2 H+ [extracellular space] + Nitrite [cytosol] + Ubiquinone-8 [cytosol]
   Genes: 1158699.3.2410_3.peg or 1158699.3.2411_4.peg or 1158699.3.2412_2.peg or 1158699.3.2413_1.peg

6. Cytochrome oxidase, proton pump (Menaquinol), EC 1.10.3.12
   4 H+ [cytosol] + Menaquinol 8 [cytosol] + 0.5 O2 [cytosol] => H2O [cytosol] + 4 H+ [extracellular space] + Menaquinone 8 [cytosol]
   Genes: 1158699.3.954_10.peg or 1158699.3.955_9.peg or 1158699.3.956_11.peg or 1158699.3.957_12.peg

7. NADH dehydrogenase (menaquinone-8 & 0 protons), EC 1.6.5.3
   H+ + Menaquinone 8 + NADH => Menaquinol 8 + NAD+  (cytosol)
   Genes: (U3K_RS08515 or U3K_RS08530) or U3K_RS06135

8. cytochrome oxidase bd (menaquinol-8: 2 protons), EC 1.10.3.12
   2 H+ [cytosol] + Menaquinol 8 [cytosol] + 0.5 O2 [cytosol] => H2O [cytosol] + 2 H+ [extracellular space] + Menaquinone 8 [cytosol]
   Genes: 1158699.3.982.peg or 1158699.3.983.peg

9. bio1
   0.0079397 10-Formyltetrahydrofolate + 0.0079397 2-Demethylmenaquinone 8 + 0.0079397 5-Methyltetrahydrofolate + 0.0079397 acyl carrier protein + 0.0018061 Peptidoglycan polymer (n subunits) + 0.0079397 Adenosylcobalamin + 0.0018061 Anteisoheptadecanoyllipoteichoic acid (n=24), linked, unsubstituted + 0.0018061 Anteisoheptadecanoyllipoteichoic acid (n=24), linked, N-acetyl-D-glucosamine + 0.0018061 Anteisoheptadecanoyllipoteichoic acid (n=24), linked, D-alanine substituted + 0.0018061 Anteisoheptadecanoyllipoteichoic acid (n=24), linked, glucose substituted + 0.26756 L-alanine + 0.0079397 S-Adenosyl-L-methionine + 0.1934 L-arginine + 0.14833 L-asparagine + 0.14833 L-aspartate + 41.2914 ATP + 0.0079397 calcium(2+) + 0.0079397 Chloride + 0.0085871 cardiolipin (tetraoctadecanoyl, n-C18:0) + 0.0085871 cardiolipin (14-methyl-hexadecanoyl, anteiso-C17) + 0.0085871 cardiolipin (15-methyl-hexadecanoyl, iso-C17) + 0.0079397 CoA + 0.0079397 Co2+ + 0.026124 CTP + 0.0079397 Cu2+ + 0.056954 L-cysteine + 0.017874 dATP + 0.0090041 dCTP + 0.0090041 dGTP + DNA replication + 0.017874 dTTP + 0.0079397 FAD + 0.0079397 Fe2+ + 0.0079397 Fe3+ + 0.261 L-glutamine + 0.261 L-glutamate + 0.40933 Glycine + 0.0018061 glycerol teichoic acid (n=45), linked, unsubstituted + 0.0018061 glycerol teichoic acid (n=45), linked, D-ala substituted + 0.0018061 glycerol teichoic acid (n=45), linked, glucose substituted + 0.0079397 Reduced glutathione + 0.042403 GTP + 41.257 H+ + 0.081948 L-histidine + 0.0018061 Isoheptadecanoyllipoteichoic acid (n=24), linked, unsubstituted + 0.0018061 Isoheptadecanoyllipoteichoic acid (n=24), linked, N-acetyl-D-glucosamine + 0.0018061 Isoheptadecanoyllipoteichoic acid (n=24), linked, D-alanine substituted + 0.0018061 Isoheptadecanoyllipoteichoic acid (n=24), linked, glucose substituted + 0.27043 L-isoleucine + 0.0079397 potassium + 0.34746 L-leucine + 0.3237 L-lysine + 0.1135 L-methionine + 0.0079397 magnesium + 0.0079397 Mn2+ + 0.0079397 Menaquinone 8 + 0.0079397 NAD+ + 0.0079397 NADP+ + 0.0085871 phosphatidylethanolamine (dioctadecanoyl, n-C18:0) + 0.0085871 Phosphatidylethanolamine (14-methyl-hexadecanoyl, anteiso-C17) + 0.0085871 Phosphatidylethanolamine (15-methyl-hexadecanoyl, iso-C17) + 0.0085871 Phosphatidylglycerol (dioctadecanoyl, n-C18:0) + 0.0085871 Phosphatidylglycerol (14-methyl-hexadecanoyl, anteiso-C17) + 0.0085871 Phosphatidylglycerol (15-methyl-hexadecanoyl, iso-C17) + 0.17619 L-phenylalanine + 0.0079397 Protoheme + 0.16103 L-proline + Protein biosynthesis + 0.0079397 Putrescine + 0.0079397 Pyridoxal 5-phosphate + 0.0079397 Ubiquinone-8 + 0.0079397 Riboflavin + RNA transcription + 0.21675 L-serine + 0.0079397 Siroheme + 0.0079397 sulfate + 0.0079397 Spermidine + 0.0018061 Stearoyllipoteichoic acid (n=24), linked, unsubstituted + 0.0018061 Stearoyllipoteichoic acid (n=24), linked, N-acetyl-D-glucosamine + 0.0018061 Stearoyllipoteichoic acid (n=24), linked, D-alanine substituted + 0.0018061 Stearoyllipoteichoic acid (n=24), linked, glucose substituted + 0.0018061 minor teichoic acid (acetylgalactosamine glucose phosphate, n=30) + 0.001806 teichuronic acid (GlcA + GalNac, 45 repeating unit) + 0.0079397 5,6,7,8-Tetrahydrofolate + 0.0079397 Thiamine diphosphate + 0.18684 L-threonine + 0.054496 L-tryptophan + 0.11104 L-tyrosine + 0.0018061 Undecaprenyl diphosphate + 0.001806 UDP-D-glucuronate + 0.028225 UTP + 0.30772 L-valine + 0.0079397 Zinc => 0.0072242 Peptidoglycan polymer (n-1 subunits) + 41.257 ADP + 0.0079397 apoprotein + Produced biomass + 0.0079397 Cobinamide + 0.0079397 5,6-Dimethylbenzimidazole + 45.354 H2O + 41.2491 phosphate + 0.1849 Diphosphate  (cytosol)

10. Nitrate reductase (Menaquinol-8), EC 1.7.99.4
   2 H+ [cytosol] + Menaquinol 8 [cytosol] + Nitrate [cytosol] => H2O [cytosol] + 2 H+ [extracellular space] + Menaquinone 8 [cytosol] + Nitrite [cytosol]
   Genes: 1158699.3.2410_3.peg or 1158699.3.2411_4.peg or 1158699.3.2412_2.peg or 1158699.3.2413_1.peg

11. Trimethylamine N-oxide reductase (menaquinol 8), EC 1.6.6.9
   H+ + Menaquinol 8 + Trimethylamine N-oxide => H2O + Menaquinone 8 + trimethylamine  (cytosol)

12. NADH dehydrogenase (demethylmenaquinone-8 & 0 protons), EC 1.6.5.3
   2-Demethylmenaquinone 8 + H+ + NADH => 2-Demethylmenaquinol 8 + NAD+  (cytosol)
   Genes: (U3K_RS08530 or U3K_RS08515) or U3K_RS06135

13. Trimethylamine N-oxide reductase (demethylmenaquinol 8), EC 1.6.6.9
   2-Demethylmenaquinol 8 + H+ + Trimethylamine N-oxide => 2-Demethylmenaquinone 8 + H2O + trimethylamine  (cytosol)

Genes: U3K_RS15015, U3K_RS15025, U3K_RS15010, U3K_RS15020, U3K_RS15030, 1158699.3.954_10.peg, 1158699.3.955_9.peg, 1158699.3.956_11.peg, 1158699.3.957_12.peg, 1158699.3.982.peg, 1158699.3.983.peg, U3K_RS09235, U3K_RS08515, U3K_RS08530, U3K_RS06135, 1158699.3.2410_3.peg, 1158699.3.2411_4.peg, 1158699.3.2412_2.peg, 1158699.3.2413_1.peg